AGORA 1.03 Weissella confusa LBAE C39-2: Fatty acid synthesis
Organism: Weissella confusa LBAE C39-2
101 reactions and 8 genes.

1. 10-methyl-undecanoyl-ACPmalonyl-[acyl-carrier-protein] C-acyltransferase (decarboxylating)
   10-methyl-undecanoyl-ACP + H+ + Malonyl-[acyl-carrier protein] => 12-methyl-3-oxo-tridecanoyl-ACP + acyl carrier protein + CO2  (cytosol)
   Genes: g.24438.CDS.1489 and (g.24438.CDS.1485 or g.24438.CDS.823)

2. 12-methyl-3-oxo-tridecanoyl-ACPNADP+ oxidoreductase
   12-methyl-3-oxo-tridecanoyl-ACP + H+ + NADPH <=> 12-methyl-3-hydroxy-tridecanoyl-ACP + NADP+  (cytosol)
   Genes: g.24438.CDS.627 or g.24438.CDS.1000 or g.24438.CDS.1422 or g.24438.CDS.1160

3. acyl-[acyl-carrier-protein] synthetase  (n-C18:0), EC 6.2.1.20
   acyl carrier protein + ATP + octadecanoate (n-C18:0) => AMP + Octadecanoyl-ACP (n-C18:0ACP) + Diphosphate  (cytosol)

4. acyl-[acyl-carrier-protein] synthetase  (n-C12:0), EC 6.2.1.
   acyl carrier protein + ATP + laurate => AMP + Dodecanoyl-ACP (n-C12:0ACP) + Diphosphate  (cytosol)

5. 3-oxoacyl-[acyl-carrier-protein] synthase (n-C14:0), EC 2.3.1.86
   Dodecanoyl-ACP (n-C12:0ACP) + H+ + Malonyl-[acyl-carrier protein] => 3-Oxotetradecanoyl-[acyl-carrier protein] + acyl carrier protein + CO2  (cytosol)
   Genes: g.24438.CDS.1489 and (g.24438.CDS.1485 or g.24438.CDS.823)

6. 3-oxoacyl-[acyl-carrier-protein] reductase (n-C14:0), EC 1.1.1.100, 2.3.1.-, 2.3.1.85
   3-Oxotetradecanoyl-[acyl-carrier protein] + H+ + NADPH <=> (R)-3-Hydroxytetradecanoyl-[acyl-carrier protein] + NADP+  (cytosol)
   Genes: g.24438.CDS.1160 or g.24438.CDS.1422 or g.24438.CDS.627 or g.24438.CDS.1000

7. 12-methyl-tridecanoyl-ACPmalonyl-[acyl-carrier-protein] C-acyltransferase (decarboxylating)
   12-methyl-tridecanoyl-ACP + H+ + Malonyl-[acyl-carrier protein] => 14-methyl-3-oxo-pentadecanoyl-ACP + acyl carrier protein + CO2  (cytosol)
   Genes: (g.24438.CDS.1485 or g.24438.CDS.823) and g.24438.CDS.1489

8. 14-methyl-3-oxo-pentadecanoyl-ACPNADP+ oxidoreductase
   14-methyl-3-oxo-pentadecanoyl-ACP + H+ + NADPH <=> 14-methyl-3-hydroxy-pentadecanoyl-ACP + NADP+  (cytosol)
   Genes: g.24438.CDS.1160 or g.24438.CDS.1422 or g.24438.CDS.627 or g.24438.CDS.1000

9. 2-methylpropionyl-ACPmalonyl-[acyl-carrier-protein] C-acyltransferase (decarboxylating)
   2-methylpropionyl-ACP,isobutyryl-ACP + H+ + Malonyl-[acyl-carrier protein] => 4-methyl-3-oxo-pentanoyl-ACP + acyl carrier protein + CO2  (cytosol)
   Genes: g.24438.CDS.1489 and (g.24438.CDS.1485 or g.24438.CDS.823)

10. 4-methyl-3-oxo-pentanoyl-ACPNADP+ oxidoreductase
   4-methyl-3-oxo-pentanoyl-ACP + H+ + NADPH <=> 4-methyl-3-hydroxy-pentanoyl-ACP + NADP+  (cytosol)
   Genes: g.24438.CDS.1160 or g.24438.CDS.1000 or g.24438.CDS.627 or g.24438.CDS.1422

11. 3-methylbutanoyl-ACPmalonyl-[acyl-carrier-protein] C-acyltransferase (decarboxylating)
   3-methylbutanoyl-ACP,isovaleryl-ACP + H+ + Malonyl-[acyl-carrier protein] => 5-methyl-3-oxo-hexanoyl-ACP + acyl carrier protein + CO2  (cytosol)
   Genes: g.24438.CDS.1489 and (g.24438.CDS.823 or g.24438.CDS.1485)

12. 5-methyl-3-oxo-hexanoyl-ACPNADP+ oxidoreductase
   5-methyl-3-oxo-hexanoyl-ACP + H+ + NADPH <=> 5-methyl-3-hydroxy-hexanoyl-ACP + NADP+  (cytosol)
   Genes: g.24438.CDS.1160 or g.24438.CDS.1000 or g.24438.CDS.627 or g.24438.CDS.1422

13. 5-methyl-3-hydroxy-hexanoyl-ACP hydro-lyase
   5-methyl-3-hydroxy-hexanoyl-ACP => 5-methyl-trans-hex-2-enoyl-ACP + H2O  (cytosol)
   Genes: unknown gene

14. 5mthex2eACP[c][e]:nad[c]P+ oxidoreductase (A-specific)
   5-methyl-trans-hex-2-enoyl-ACP + H+ + NADPH => 5-methyl-hexanoyl-ACP + NADP+  (cytosol)
   Genes: unknown gene

15. 5-methyl-hexanoyl-ACPmalonyl-[acyl-carrier-protein] C-acyltransferase (decarboxylating)
   5-methyl-hexanoyl-ACP + H+ + Malonyl-[acyl-carrier protein] => 7-methyl-3-oxo-octanoyl-ACP + acyl carrier protein + CO2  (cytosol)
   Genes: (g.24438.CDS.823 or g.24438.CDS.1485) and g.24438.CDS.1489

16. 7-methyl-3-oxo-octanoyl-ACPNADP+ oxidoreductase
   7-methyl-3-oxo-octanoyl-ACP + H+ + NADPH <=> 7-methyl-3-hydroxy-octanoyl-ACP + NADP+  (cytosol)
   Genes: g.24438.CDS.1160 or g.24438.CDS.1422 or g.24438.CDS.627 or g.24438.CDS.1000

17. 7-methyl-3-hydroxy-octanoyl-ACP hydro-lyase
   7-methyl-3-hydroxy-octanoyl-ACP => 7-methyl-trans-oct-2-enoyl-ACP + H2O  (cytosol)
   Genes: unknown gene

18. 7-methyl-trans-oct-2-enoyl-ACPNAD+ oxidoreductase (A-specific)
   7-methyl-trans-oct-2-enoyl-ACP + H+ + NADH => 7-methyl-octanoyl-ACP + NAD+  (cytosol)
   Genes: unknown gene

19. 7-methyl-octanoyl-ACPmalonyl-[acyl-carrier-protein] C-acyltransferase (decarboxylating)
   7-methyl-octanoyl-ACP + H+ + Malonyl-[acyl-carrier protein] => 9-methyl-3-oxo-decanoyl-ACP + acyl carrier protein + CO2  (cytosol)
   Genes: g.24438.CDS.1489 and (g.24438.CDS.1485 or g.24438.CDS.823)

20. 9-methyl-3-oxo-decanoyl-ACPNADP+ oxidoreductase
   9-methyl-3-oxo-decanoyl-ACP + H+ + NADPH <=> 9-methyl-3-hydroxy-decanoyl-ACP + NADP+  (cytosol)
   Genes: g.24438.CDS.1160 or g.24438.CDS.1422 or g.24438.CDS.1000 or g.24438.CDS.627

21. 9-methyl-3-hydroxy-decanoyl-ACP hydro-lyase
   9-methyl-3-hydroxy-decanoyl-ACP => 9-methyl-trans-dec-2-enoyl-ACP + H2O  (cytosol)
   Genes: unknown gene

22. 9-methyl-trans-dec-2-enoyl-ACPNAD+ oxidoreductase (A-specific)
   9-methyl-trans-dec-2-enoyl-ACP + H+ + NADH => 9-methyl-decanoyl-ACP + NAD+  (cytosol)
   Genes: unknown gene

23. 9-methyl-decanoyl-ACPmalonyl-[acyl-carrier-protein] C-acyltransferase (decarboxylating)
   9-methyl-decanoyl-ACP + H+ + Malonyl-[acyl-carrier protein] => 11-methyl-3-oxo-dodecanoyl-ACP + acyl carrier protein + CO2  (cytosol)
   Genes: g.24438.CDS.1489 and (g.24438.CDS.1485 or g.24438.CDS.823)

24. 11-methyl-3-oxo-dodecanoyl-ACPNADP+ oxidoreductase
   11-methyl-3-oxo-dodecanoyl-ACP + H+ + NADPH <=> 11-methyl-3-hydroxy-dodecanoyl-ACP + NADP+  (cytosol)
   Genes: g.24438.CDS.1160 or g.24438.CDS.1422 or g.24438.CDS.627 or g.24438.CDS.1000

25. 11-methyl-3-hydroxy-dodecanoyl-ACP hydro-lyase
   11-methyl-3-hydroxy-dodecanoyl-ACP => 11-methyl-trans-dodec-2-enoyl-ACP + H2O  (cytosol)
   Genes: unknown gene

26. 11mtddec2eACP[c][e]:nad[c]P+ oxidoreductase (A-specific)
   11-methyl-trans-dodec-2-enoyl-ACP + H+ + NADPH => 11-methyl-dodecanoyl-ACP + NADP+  (cytosol)
   Genes: unknown gene

27. 11-methyl-dodecanoyl-ACPmalonyl-[acyl-carrier-protein] C-acyltransferase (decarboxylating)
   11-methyl-dodecanoyl-ACP + H+ + Malonyl-[acyl-carrier protein] => 13-methyl-3-oxo-tetra-decanoyl-ACP + acyl carrier protein + CO2  (cytosol)
   Genes: g.24438.CDS.1489 and (g.24438.CDS.823 or g.24438.CDS.1485)

28. 13-methyl-3-oxo-tetra-decanoyl-ACPNADP+ oxidoreductase
   13-methyl-3-oxo-tetra-decanoyl-ACP + H+ + NADPH <=> 13-methyl-3-hydroxy-tetra-decanoyl-ACP + NADP+  (cytosol)
   Genes: g.24438.CDS.627 or g.24438.CDS.1000 or g.24438.CDS.1422 or g.24438.CDS.1160

29. 13-methyl-3-hydroxy-tetra-decanoyl-ACP hydro-lyase
   13-methyl-3-hydroxy-tetra-decanoyl-ACP => 13-methyl-trans-tetra-dec-2-enoyl-ACP + H2O  (cytosol)
   Genes: unknown gene

30. 13mtmrs2eACP[c][e]:nad[c]P+ oxidoreductase (A-specific)
   13-methyl-trans-tetra-dec-2-enoyl-ACP + H+ + NADPH => 13-methyl-tetra-decanoyl-ACP + NADP+  (cytosol)
   Genes: unknown gene

31. 13-methyl-tetra-decanoyl-ACPmalonyl-[acyl-carrier-protein] C-acyltransferase (decarboxylating)
   13-methyl-tetra-decanoyl-ACP + H+ + Malonyl-[acyl-carrier protein] => 15-methyl-3-oxo-hexa-decanoyl-ACP + acyl carrier protein + CO2  (cytosol)
   Genes: (g.24438.CDS.1485 or g.24438.CDS.823) and g.24438.CDS.1489

32. 15-methyl-3-oxo-hexa-decanoyl-ACPNADP+ oxidoreductase
   15-methyl-3-oxo-hexa-decanoyl-ACP + H+ + NADPH <=> 15-methyl-3-hydroxy-hexa-decanoyl-ACP + NADP+  (cytosol)
   Genes: g.24438.CDS.1160 or g.24438.CDS.1422 or g.24438.CDS.1000 or g.24438.CDS.627

33. 15-methyl-3-hydroxy-hexa-decanoyl-ACP hydro-lyase
   15-methyl-3-hydroxy-hexa-decanoyl-ACP => 15-methyl-trans-hexa-dec-2-enoyl-ACP + H2O  (cytosol)
   Genes: unknown gene

34. 15mtpalm2eACP[c][e]:nad[c]P+ oxidoreductase (A-specific)
   15-methyl-trans-hexa-dec-2-enoyl-ACP + H+ + NADPH => 15-methyl-hexa-decanoyl-ACP + NADP+  (cytosol)
   Genes: unknown gene

35. 4-methyl-3-oxo-hexanoyl-ACPmalonyl-[acyl-carrier-protein] C-acyltransferase (decarboxylating)
   2-methylbutanoyl-ACP,2-methylbutyryl-ACP + H+ + Malonyl-[acyl-carrier protein] => 4-methyl-3-oxo-hexanoyl-ACP + acyl carrier protein + CO2  (cytosol)
   Genes: g.24438.CDS.1489 and (g.24438.CDS.823 or g.24438.CDS.1485)

36. 4-methyl-3-oxo-hexanoyl-ACPNADP+ oxidoreductase
   4-methyl-3-oxo-hexanoyl-ACP + H+ + NADPH <=> 4-methyl-3-hydroxy-hexanoyl-ACP + NADP+  (cytosol)
   Genes: g.24438.CDS.1160 or g.24438.CDS.1000 or g.24438.CDS.627 or g.24438.CDS.1422

37. 4-methyl-3-hydroxy-hexanoyl-ACP hydro-lyase
   4-methyl-3-hydroxy-hexanoyl-ACP => 4-methyl-trans-hex-2-enoyl-ACP + H2O  (cytosol)
   Genes: unknown gene

38. 4mthex2eACP[c][e]:nad[c]P+ oxidoreductase (A-specific)
   4-methyl-trans-hex-2-enoyl-ACP + H+ + NADPH => 4-methyl-hexanoyl-ACP + NADP+  (cytosol)
   Genes: unknown gene

39. 4-methyl-hexanoyl-ACPmalonyl-[acyl-carrier-protein] C-acyltransferase (decarboxylating)
   4-methyl-hexanoyl-ACP + H+ + Malonyl-[acyl-carrier protein] => 6-methyl-3-oxo-octanoyl-ACP + acyl carrier protein + CO2  (cytosol)
   Genes: (g.24438.CDS.823 or g.24438.CDS.1485) and g.24438.CDS.1489

40. 6-methyl-3-oxo-octanoyl-ACPNADP+ oxidoreductase
   6-methyl-3-oxo-octanoyl-ACP + H+ + NADPH <=> 6-methyl-3-hydroxy-octanoyl-ACP + NADP+  (cytosol)
   Genes: g.24438.CDS.1160 or g.24438.CDS.1422 or g.24438.CDS.627 or g.24438.CDS.1000

41. 6-methyl-3-hydroxy-octanoyl-ACP hydro-lyase
   6-methyl-3-hydroxy-octanoyl-ACP => 6-methyl-trans-oct-2-enoyl-ACP + H2O  (cytosol)
   Genes: unknown gene

42. 6mtoct2eACP[c][e]:nad[c]P+ oxidoreductase (A-specific)
   6-methyl-trans-oct-2-enoyl-ACP + H+ + NADPH => 6-methyl-octanoyl-ACP + NADP+  (cytosol)
   Genes: unknown gene

43. 6-methyl-octanoyl-ACPmalonyl-[acyl-carrier-protein] C-acyltransferase (decarboxylating)
   6-methyl-octanoyl-ACP + H+ + Malonyl-[acyl-carrier protein] => 8-methyl-3-oxo-decanoyl-ACP + acyl carrier protein + CO2  (cytosol)
   Genes: (g.24438.CDS.823 or g.24438.CDS.1485) and g.24438.CDS.1489

44. 8-methyl-3-oxo-decanoyl-ACPNADP+ oxidoreductase
   8-methyl-3-oxo-decanoyl-ACP + H+ + NADPH <=> 8-methyl-3-hydroxy-decanoyl-ACP + NADP+  (cytosol)
   Genes: g.24438.CDS.627 or g.24438.CDS.1000 or g.24438.CDS.1422 or g.24438.CDS.1160

45. 8-methyl-3-hydroxy-decanoyl-ACP hydro-lyase
   8-methyl-3-hydroxy-decanoyl-ACP => 8-methyl-trans-dec-2-enoyl-ACP + H2O  (cytosol)
   Genes: unknown gene

46. 8mtdec2eACP[c][e]:nad[c]P+ oxidoreductase (A-specific)
   8-methyl-trans-dec-2-enoyl-ACP + H+ + NADPH => 8-methyl-decanoyl-ACP + NADP+  (cytosol)
   Genes: unknown gene

47. 8-methyl-decanoyl-ACPmalonyl-[acyl-carrier-protein] C-acyltransferase (decarboxylating)
   8-methyl-decanoyl-ACP + H+ + Malonyl-[acyl-carrier protein] => 10-methyl-3-oxo-dodecanoyl-ACP + acyl carrier protein + CO2  (cytosol)
   Genes: (g.24438.CDS.1485 or g.24438.CDS.823) and g.24438.CDS.1489

48. 10-methyl-3-oxo-dodecanoyl-ACPNADP+ oxidoreductase
   10-methyl-3-oxo-dodecanoyl-ACP + H+ + NADPH <=> 10-methyl-3-hydroxy-dodecanoyl-ACP + NADP+  (cytosol)
   Genes: g.24438.CDS.1160 or g.24438.CDS.1000 or g.24438.CDS.627 or g.24438.CDS.1422

49. 10-methyl-3-hydroxy-dodecanoyl-ACP hydro-lyase
   10-methyl-3-hydroxy-dodecanoyl-ACP => 10-methyl-trans-dodec-2-enoyl-ACP + H2O  (cytosol)
   Genes: unknown gene

50. 10mtddec2eACP[c][e]:nad[c]P+ oxidoreductase (A-specific)
   10-methyl-trans-dodec-2-enoyl-ACP + H+ + NADPH => 10-methyl-dodecanoyl-ACP + NADP+  (cytosol)
   Genes: unknown gene

51. 10-methyl-dodecanoyl-ACPmalonyl-[acyl-carrier-protein] C-acyltransferase (decarboxylating)
   10-methyl-dodecanoyl-ACP + H+ + Malonyl-[acyl-carrier protein] => 12-methyl-3-oxo-tetra-decanoyl-ACP + acyl carrier protein + CO2  (cytosol)
   Genes: (g.24438.CDS.823 or g.24438.CDS.1485) and g.24438.CDS.1489

52. 12-methyl-3-oxo-tetra-decanoyl-ACPNADP+ oxidoreductase
   12-methyl-3-oxo-tetra-decanoyl-ACP + H+ + NADPH <=> 12-methyl-3-hydroxy-tetra-decanoyl-ACP + NADP+  (cytosol)
   Genes: g.24438.CDS.1422 or g.24438.CDS.627 or g.24438.CDS.1000 or g.24438.CDS.1160

53. 12-methyl-3-hydroxy-tetra-decanoyl-ACP hydro-lyase
   12-methyl-3-hydroxy-tetra-decanoyl-ACP => 12-methyl-trans-tetra-dec-2-enoyl-ACP + H2O  (cytosol)
   Genes: unknown gene

54. 12mtmrs2eACP[c][e]:nad[c]P+ oxidoreductase (A-specific)
   12-methyl-trans-tetra-dec-2-enoyl-ACP + H+ + NADPH => 12-methyl-tetra-decanoyl-ACP + NADP+  (cytosol)
   Genes: unknown gene

55. 12-methyl-tetra-decanoyl-ACPmalonyl-[acyl-carrier-protein] C-acyltransferase (decarboxylating)
   12-methyl-tetra-decanoyl-ACP + H+ + Malonyl-[acyl-carrier protein] => 14-methyl-3-oxo-hexa-decanoyl-ACP + acyl carrier protein + CO2  (cytosol)
   Genes: (g.24438.CDS.1485 or g.24438.CDS.823) and g.24438.CDS.1489

56. 14-methyl-3-oxo-hexa-decanoyl-ACPNADP+ oxidoreductase
   14-methyl-3-oxo-hexa-decanoyl-ACP + H+ + NADPH <=> 14-methyl-3-hydroxy-hexa-decanoyl-ACP + NADP+  (cytosol)
   Genes: g.24438.CDS.1160 or g.24438.CDS.1422 or g.24438.CDS.627 or g.24438.CDS.1000

57. 14-methyl-3-hydroxy-hexa-decanoyl-ACP hydro-lyase
   14-methyl-3-hydroxy-hexa-decanoyl-ACP => 14-methyl-trans-hexa-dec-2-enoyl-ACP + H2O  (cytosol)
   Genes: unknown gene

58. 14mtpalm2eACP[c][e]:nad[c]P+ oxidoreductase (A-specific)
   14-methyl-trans-hexa-dec-2-enoyl-ACP + H+ + NADPH => 14-methyl-hexa-decanoyl-ACP + NADP+  (cytosol)
   Genes: unknown gene

59. 4-methyl-pentanoyl-ACPmalonyl-[acyl-carrier-protein] C-acyltransferase (decarboxylating)
   4-methyl-pentanoyl-ACP + H+ + Malonyl-[acyl-carrier protein] => 6-methyl-3-oxo-heptanoyl-ACP + acyl carrier protein + CO2  (cytosol)
   Genes: g.24438.CDS.1489 and (g.24438.CDS.823 or g.24438.CDS.1485)

60. 6-methyl-3-oxo-heptanoyl-ACPNADP+ oxidoreductase
   6-methyl-3-oxo-heptanoyl-ACP + H+ + NADPH <=> 6-methyl-3-hydroxy-heptanoyl-ACP + NADP+  (cytosol)
   Genes: g.24438.CDS.1422 or g.24438.CDS.627 or g.24438.CDS.1000 or g.24438.CDS.1160

61. 6-methyl-heptanoyl-ACPmalonyl-[acyl-carrier-protein] C-acyltransferase (decarboxylating)
   6-methyl-heptanoyl-ACP + H+ + Malonyl-[acyl-carrier protein] => 8-methyl-3-oxo-nonanoyl-ACP + acyl carrier protein + CO2  (cytosol)
   Genes: g.24438.CDS.1489 and (g.24438.CDS.823 or g.24438.CDS.1485)

62. 8-methyl-3-oxo-nonanoyl-ACPNADP+ oxidoreductase
   8-methyl-3-oxo-nonanoyl-ACP + H+ + NADPH <=> 8-methyl-3-hydroxy-nonanoyl-ACP + NADP+  (cytosol)
   Genes: g.24438.CDS.627 or g.24438.CDS.1000 or g.24438.CDS.1422 or g.24438.CDS.1160

63. 8-methyl-nonanoyl-ACPmalonyl-[acyl-carrier-protein] C-acyltransferase (decarboxylating)
   8-methyl-nonanoyl-ACP + H+ + Malonyl-[acyl-carrier protein] => 10-methyl-3-oxo-undecanoyl-ACP + acyl carrier protein + CO2  (cytosol)
   Genes: g.24438.CDS.1489 and (g.24438.CDS.1485 or g.24438.CDS.823)

64. 10-methyl-3-oxo-undecanoyl-ACPNADP+ oxidoreductase
   10-methyl-3-oxo-undecanoyl-ACP + H+ + NADPH <=> 10-methyl-3-hydroxy-undecanoyl-ACP + NADP+  (cytosol)
   Genes: g.24438.CDS.1422 or g.24438.CDS.1000 or g.24438.CDS.627 or g.24438.CDS.1160

65. enoyl-[acyl-carrier-protein] reductase (NADH) (n-C10:0), EC 2.3.1.-
   H+ + NADH + trans-Dec-2-enoyl-[acyl-carrier protein] => Decanoyl-ACP (n-C10:0ACP) + NAD+  (cytosol)

66. 3-oxoacyl-[acyl-carrier-protein] synthase (n-C12:0), EC 2.3.1.86
   Decanoyl-ACP (n-C10:0ACP) + H+ + Malonyl-[acyl-carrier protein] => 3-Oxododecanoyl-[acyl-carrier protein] + acyl carrier protein + CO2  (cytosol)
   Genes: g.24438.CDS.1489 and (g.24438.CDS.1485 or g.24438.CDS.823)

67. 3-oxoacyl-[acyl-carrier-protein] reductase (n-C12:0), EC 1.1.1.100, 2.3.1.-, 2.3.1.85
   3-Oxododecanoyl-[acyl-carrier protein] + H+ + NADPH <=> (R)-3-Hydroxydodecanoyl-[acyl-carrier protein] + NADP+  (cytosol)
   Genes: g.24438.CDS.1160 or g.24438.CDS.1422 or g.24438.CDS.1000 or g.24438.CDS.627

68. enoyl-[acyl-carrier-protein] reductase (NADH) (n-C12:0), EC 2.3.1.-
   H+ + NADH + trans-Dodec-2-enoyl-[acyl-carrier protein] => Dodecanoyl-ACP (n-C12:0ACP) + NAD+  (cytosol)

69. enoyl-[acyl-carrier-protein] reductase (NADH) (n-C12:1), EC 1.3.1.9
   H+ + NADH + trans-3-cis-5-dodecenoyl-[acyl-carrier protein] => cis-dodec-5-enoyl-[acyl-carrier protein] (n-C12:1) + NAD+  (cytosol)

70. enoyl-[acyl-carrier-protein] reductase (NADH) (n-C14:0), EC 2.3.1.-
   H+ + NADH + trans-Tetradec-2-enoyl-[acyl-carrier protein] => Myristoyl-ACP (n-C14:0ACP) + NAD+  (cytosol)

71. 3-oxoacyl-[acyl-carrier-protein] synthase (n-C16:0), EC 2.3.1.86
   H+ + Malonyl-[acyl-carrier protein] + Myristoyl-ACP (n-C14:0ACP) => 3-Oxohexadecanoyl-[acyl-carrier protein] + acyl carrier protein + CO2  (cytosol)
   Genes: (g.24438.CDS.823 or g.24438.CDS.1485) and g.24438.CDS.1489

72. 3-oxoacyl-[acyl-carrier-protein] reductase (n-C16:0), EC 1.1.1.100, 2.3.1.-, 2.3.1.85
   3-Oxohexadecanoyl-[acyl-carrier protein] + H+ + NADPH <=> R-3-hydroxypalmitoyl-[acyl-carrier protein] + NADP+  (cytosol)
   Genes: g.24438.CDS.627 or g.24438.CDS.1000 or g.24438.CDS.1422 or g.24438.CDS.1160

73. 3-hydroxy-palmetoyl-ACP synthesis
   2 H+ + Malonyl-[acyl-carrier protein] + Myristoyl-ACP (n-C14:0ACP) + NADPH => R-3-hydroxypalmitoyl-[acyl-carrier protein] + acyl carrier protein + CO2 + NADP+  (cytosol)

74. enoyl-[acyl-carrier-protein] reductase (NADH) (n-C14:1), EC 1.3.1.9
   H+ + NADH + trans-3-cis-7-myristoleoyl-[acyl-carrier protein] => NAD+ + cis-tetradec-7-enoyl-[acyl-carrier protein] (n-C14:1)  (cytosol)

75. enoyl-[acyl-carrier-protein] reductase (NADH) (n-C16:0), EC 1.3.1.9
   H+ + NADH + trans-Hexadec-2-enoyl-[acyl-carrier protein] => NAD+ + Palmitoyl-ACP (n-C16:0ACP)  (cytosol)

76. 3-oxoacyl-[acyl-carrier-protein] synthase (n-C18:0), EC 2.3.1.41
   H+ + Malonyl-[acyl-carrier protein] + Palmitoyl-ACP (n-C16:0ACP) => 3-Oxooctadecanoyl-[acyl-carrier protein] + acyl carrier protein + CO2  (cytosol)
   Genes: g.24438.CDS.1489 and (g.24438.CDS.823 or g.24438.CDS.1485)

77. 3-oxoacyl-[acyl-carrier-protein] reductase (n-C18:0), EC 1.1.1.100
   3-Oxooctadecanoyl-[acyl-carrier protein] + H+ + NADPH <=> (R)-3-Hydroxyoctadecanoyl-[acyl-carrier protein] + NADP+  (cytosol)
   Genes: g.24438.CDS.1160 or g.24438.CDS.1422 or g.24438.CDS.627 or g.24438.CDS.1000

78. enoyl-[acyl-carrier-protein] reductase (NADH) (n-C16:1), EC 1.3.1.9
   H+ + NADH + trans-3-cis-9-palmitoleoyl-[acyl-carrier protein] => cis-hexadec-9-enoyl-[acyl-carrier protein] (n-C16:1) + NAD+  (cytosol)

79. enoyl-[acyl-carrier-protein] reductase (NADH) (n-C18:0), EC 1.3.1.9
   H+ + NADH + trans-octadec-2-enoyl-[acyl-carrier protein] => NAD+ + Octadecanoyl-ACP (n-C18:0ACP)  (cytosol)

80. enoyl-[acyl-carrier-protein] reductase (NADH) (n-C18:1), EC 1.3.1.9
   H+ + NADH + trans-3-cis-11-vacceoyl-[acyl-carrier protein] => NAD+ + cis-octadec-11-enoyl-[acyl-carrier protein] (n-C18:1)  (cytosol)

81. enoyl-[acyl-carrier-protein] reductase (NADH) (n-C4:0), EC 2.3.1.-
   But-2-enoyl-[acyl-carrier protein] + H+ + NADH => Butyryl-ACP (n-C4:0ACP) + NAD+  (cytosol)

82. 3-oxoacyl-[acyl-carrier-protein] synthase (n-C6:0), EC 2.3.1.86
   Butyryl-ACP (n-C4:0ACP) + H+ + Malonyl-[acyl-carrier protein] => 3-Oxohexanoyl-[acyl-carrier protein] + acyl carrier protein + CO2  (cytosol)
   Genes: (g.24438.CDS.1485 or g.24438.CDS.823) and g.24438.CDS.1489

83. 3-oxoacyl-[acyl-carrier-protein] reductase (n-C6:0), EC 1.1.1.100, 2.3.1.-, 2.3.1.85
   3-Oxohexanoyl-[acyl-carrier protein] + H+ + NADPH <=> (R)-3-Hydroxyhexanoyl-[acyl-carrier protein] + NADP+  (cytosol)
   Genes: g.24438.CDS.1160 or g.24438.CDS.1000 or g.24438.CDS.627 or g.24438.CDS.1422

84. enoyl-[acyl-carrier-protein] reductase (NADH) (n-C6:0), EC 2.3.1.-
   H+ + NADH + trans-Hex-2-enoyl-[acyl-carrier protein] => Hexanoyl-ACP (n-C6:0ACP) + NAD+  (cytosol)

85. 3-oxoacyl-[acyl-carrier-protein] synthase (n-C8:0), EC 2.3.1.86
   H+ + Hexanoyl-ACP (n-C6:0ACP) + Malonyl-[acyl-carrier protein] => 3-Oxooctanoyl-[acyl-carrier protein] + acyl carrier protein + CO2  (cytosol)
   Genes: (g.24438.CDS.1485 or g.24438.CDS.823) and g.24438.CDS.1489

86. 3-oxoacyl-[acyl-carrier-protein] reductase (n-C8:0), EC 1.1.1.100, 2.3.1.-, 2.3.1.85
   3-Oxooctanoyl-[acyl-carrier protein] + H+ + NADPH <=> (R)-3-Hydroxyoctanoyl-[acyl-carrier protein] + NADP+  (cytosol)
   Genes: g.24438.CDS.1160 or g.24438.CDS.1000 or g.24438.CDS.627 or g.24438.CDS.1422

87. enoyl-[acyl-carrier-protein] reductase (NADH) (n-C8:0), EC 2.3.1.-
   H+ + NADH + trans-Oct-2-enoyl-[acyl-carrier protein] => NAD+ + Octanoyl-ACP (n-C8:0ACP)  (cytosol)

88. 3-oxoacyl-[acyl-carrier-protein] synthase (n-C10:0), EC 2.3.1.86
   H+ + Malonyl-[acyl-carrier protein] + Octanoyl-ACP (n-C8:0ACP) => 3-Oxodecanoyl-[acyl-carrier protein] + acyl carrier protein + CO2  (cytosol)
   Genes: (g.24438.CDS.1485 or g.24438.CDS.823) and g.24438.CDS.1489

89. 3-oxoacyl-[acyl-carrier-protein] reductase (n-C10:0), EC 1.1.1.100, 2.3.1.-, 2.3.1.85
   3-Oxodecanoyl-[acyl-carrier protein] + H+ + NADPH <=> (R)-3-Hydroxydecanoyl-[acyl-carrier protein] + NADP+  (cytosol)
   Genes: g.24438.CDS.627 or g.24438.CDS.1000 or g.24438.CDS.1422 or g.24438.CDS.1160

90. 3-hydroxyacyl-CoA dehydrogenase (acetoacetyl-CoA), EC 1.1.1.35
   Acetoacetyl-CoA + H+ + NADH <=> (S)-3-hydroxybutanoyl-CoA(4-) + NAD+  (cytosol)
   Genes: (unknown gene and g.24438.CDS.173) or g.24438.CDS.173

91. 3-hydroxyacyl-CoA dehydrogenase (3-oxohexanoyl-CoA), EC 1.1.1.211, 1.1.1.35
   3-Oxohexanoyl-CoA + H+ + NADH <=> (S)-3-Hydroxyhexanoyl-CoA + NAD+  (cytosol)
   Genes: (unknown gene and g.24438.CDS.173) or g.24438.CDS.173

92. 3-hydroxyacyl-CoA dehydrogenase (3-oxooctanoyl-CoA), EC 1.1.1.211, 1.1.1.35
   3-Oxooctanoyl-CoA + H+ + NADH <=> (S)-3-Hydroxyoctanoyl-CoA + NAD+  (cytosol)
   Genes: (unknown gene and g.24438.CDS.173) or g.24438.CDS.173

93. 3-hydroxyacyl-CoA dehydrogenase (3-oxodecanoyl-CoA), EC 1.1.1.211, 1.1.1.35
   3-Oxodecanoyl-CoA + H+ + NADH <=> (S)-3-Hydroxydecanoyl-CoA + NAD+  (cytosol)
   Genes: (g.24438.CDS.173 and unknown gene) or g.24438.CDS.173

94. 3-hydroxyacyl-CoA dehydrogenase (3-oxododecanoyl-CoA), EC 1.1.1.211, 1.1.1.35
   3-Oxododecanoyl-CoA + H+ + NADH <=> (S)-3-Hydroxydodecanoyl-CoA + NAD+  (cytosol)
   Genes: (unknown gene and g.24438.CDS.173) or g.24438.CDS.173

95. 3-hydroxyacyl-CoA dehydrogenase (3-oxotetradecanoyl-CoA), EC 1.1.1.211, 1.1.1.35
   3-Oxotetradecanoyl-CoA + H+ + NADH <=> (S)-3-Hydroxytetradecanoyl-CoA + NAD+  (cytosol)
   Genes: (unknown gene and g.24438.CDS.173) or g.24438.CDS.173

96. 3-hydroxyacyl-CoA dehydrogenase (3-oxohexadecanoyl-CoA), EC 1.1.1.211, 1.1.1.35
   3-oxopalmitoyl-CoA(4-) + H+ + NADH <=> (S)-3-Hydroxyhexadecanoyl-CoA + NAD+  (cytosol)
   Genes: (g.24438.CDS.173 and unknown gene) or g.24438.CDS.173

97. 3-hydroxyacyl-CoA dehydrogenase (2-Methylacetoacetyl-CoA), EC 1.1.1.178, 1.1.1.35
   (2S,3S)-3-hydroxy-2-methylbutanoyl-CoA(4-) + NAD+ <=> 2-methylacetoacetyl-CoA(4-) + H+ + NADH  (cytosol)
   Genes: (g.24438.CDS.173 and unknown gene) or g.24438.CDS.173

98. 3-hydroxyadipyl-CoA dehydrogenase (NADH), EC 1.1.1.157, 1.1.1.35
   (3S)-3-Hydroxyadipyl-CoA + NAD+ => H+ + NADH + 3-Oxoadipyl-CoA  (cytosol)
   Genes: (unknown gene and g.24438.CDS.173) or g.24438.CDS.173

99. beta-ketoacyl-ACP synthase, EC 2.3.1.-, 2.3.1.179, 2.3.1.180
   Acetyl-ACP + H+ + Malonyl-[acyl-carrier protein] => acyl carrier protein + Acetoacetyl-ACP + CO2  (cytosol)
   Genes: (g.24438.CDS.1485 or g.24438.CDS.823) and g.24438.CDS.1489

100. 3-oxoacyl-[acyl-carrier-protein] reductase (n-C4:0), EC 1.1.1.100
   Acetoacetyl-ACP + H+ + NADPH <=> (3R)-3-Hydroxyacyl-[acyl-carrier protein] + NADP+  (cytosol)
   Genes: g.24438.CDS.1000 or g.24438.CDS.627 or g.24438.CDS.1422 or g.24438.CDS.1160

101. Fatty acid biosynthesis (n-C18:0)
   Acetoacetyl-ACP + 23 H+ + 7 Malonyl-[acyl-carrier protein] + 16 NADPH => 7 acyl carrier protein + 7 CO2 + 8 H2O + 16 NADP+ + Octadecanoyl-ACP (n-C18:0ACP)  (cytosol)
   Genes: unknown gene

Genes: g.24438.CDS.627, g.24438.CDS.1000, g.24438.CDS.1422, g.24438.CDS.1160, g.24438.CDS.1485, g.24438.CDS.823, g.24438.CDS.1489, g.24438.CDS.173